Phosphatidylcholine Biosynthesis PC(22:6(4Z,7Z,10Z,13Z,16Z,19Z)/24:1(15Z)) (SMP0087198, PW088217)

Organism: Rattus norvegicus
Category: Metabolite Pathway / Metabolic
Propagated by homology from PW015868

Description
Phosphatidylcholines (PC) are a class of phospholipids that incorporate a phosphocholine headgroup into a diacylglycerol backbone. They are the most abundant phospholipid in eukaryotic cell membranes and has both structural and signalling roles. In eukaryotes, there exist two phosphatidylcholine biosynthesis pathways: the Kennedy pathway and the methylation pathway. The Kennedy pathway begins with the direct phosphorylation of free choline into phosphocholine followed by conversion into CDP-choline and subsequently phosphatidylcholine. It is the major synthesis route in animals. The methylation pathway involves the 3 successive methylations of phosphatidylethanolamine to form phosphatidylcholine. The first reaction of the Kennedy pathway involves the cytosol-localized enzyme choline/ethanolamine kinase catalyzing the conversion of choline into phosphocholine. Second, choline-phosphate cytidylyltransferase, localized to the endoplasmic reticulum membrane, catalyzes the conversion of phosphocholine to CDP-choline. Last, choline/ethanolaminephosphotransferase catalyzes phosphatidylcholine biosynthesis from CDP-choline. It requires either magnesium or manganese ions as cofactors. A parallel Kennedy pathway forms phosphatidylethanolamine from ethanolamine - the only difference being a different enzyme, ethanolamine-phosphate cytidylyltransferase, catalyzing the second step. Phosphatidylethanolamine is also synthesized from phosphatidylserine in the mitochondrial membrane by phosphatidylserine decarboxylase. Phosphatidylethanolamine funnels into the methylation pathway in which phosphatidylethanolamine N-methyltransferase (PEMT) then catalyzes three sequential N-methylation steps to convert phosphatidylethanolamine to phosphatidylcholine. PEMT uses S-adenosyl-L-methionine as a methyl donor.

Reactions and transport
1. PS(22:6(4Z,7Z,10Z,13Z,16Z,19Z)/24:1(15Z)) => PE(22:6(4Z,7Z,10Z,13Z,16Z,19Z)/24:1(15Z)) + Carbon dioxide; catalysed by Phosphatidylserine decarboxylase proenzyme, mitochondrial (Pisd)
2. Transport: PE(22:6(4Z,7Z,10Z,13Z,16Z,19Z)/24:1(15Z)) [Endoplasmic Reticulum Membrane] => PE(22:6(4Z,7Z,10Z,13Z,16Z,19Z)/24:1(15Z)) [Mitochondrial membrane]
3. Transport: PE(22:6(4Z,7Z,10Z,13Z,16Z,19Z)/24:1(15Z)) [Mitochondrial Inner Membrane] => PE(22:6(4Z,7Z,10Z,13Z,16Z,19Z)/24:1(15Z)) [Mitochondrial membrane]
4. PE(22:6(4Z,7Z,10Z,13Z,16Z,19Z)/24:1(15Z)) + S-Adenosylmethionine => S-Adenosylhomocysteine + PE-NMe(22:6(4Z,7Z,10Z,13Z,16Z,19Z)/24:1(15Z)); catalysed by Phosphatidylethanolamine N-methyltransferase (Pemt)
5. PE-NMe(22:6(4Z,7Z,10Z,13Z,16Z,19Z)/24:1(15Z)) + S-Adenosylmethionine => S-Adenosylhomocysteine + PE-NMe2(22:6(4Z,7Z,10Z,13Z,16Z,19Z)/24:1(15Z)); catalysed by Phosphatidylethanolamine N-methyltransferase (Pemt); EC 2.1.1.71
6. PE-NMe2(22:6(4Z,7Z,10Z,13Z,16Z,19Z)/24:1(15Z)) + S-Adenosylmethionine => S-Adenosylhomocysteine + PC(22:6(4Z,7Z,10Z,13Z,16Z,19Z)/24:1(15Z)); catalysed by Phosphatidylethanolamine N-methyltransferase (Pemt); EC 2.1.1.71
7. Transport: PC(22:6(4Z,7Z,10Z,13Z,16Z,19Z)/24:1(15Z)) [Endoplasmic Reticulum Membrane] => PC(22:6(4Z,7Z,10Z,13Z,16Z,19Z)/24:1(15Z)) [Mitochondrial membrane]
8. Ethanolamine + Adenosine triphosphate => Adenosine diphosphate + Hydrogen Ion + O-Phosphoethanolamine; catalysed by Choline/ethanolamine kinase (Chka); EC 2.7.1.82
9. Cytidine triphosphate + O-Phosphoethanolamine => CDP-Ethanolamine + Pyrophosphate; catalysed by Ethanolamine-phosphate cytidylyltransferase (Pcyt2); EC 2.7.7.14
10. DG(22:6(4Z,7Z,10Z,13Z,16Z,19Z)/24:1(15Z)/0:0) + CDP-Ethanolamine => Cytidine monophosphate + PE(22:6(4Z,7Z,10Z,13Z,16Z,19Z)/24:1(15Z)); catalysed by Cholinephosphotransferase 1 (Chpt1)
11. Choline + Adenosine triphosphate => Adenosine diphosphate + Phosphorylcholine; catalysed by Choline/ethanolamine kinase (Chka)
12. Cytidine triphosphate + Phosphorylcholine => CDP-Choline + Pyrophosphate; catalysed by Choline-phosphate cytidylyltransferase (Pcyt1a); EC 2.7.7.15
13. DG(22:6(4Z,7Z,10Z,13Z,16Z,19Z)/24:1(15Z)/0:0) + CDP-Choline => Cytidine monophosphate + PC(22:6(4Z,7Z,10Z,13Z,16Z,19Z)/24:1(15Z)) + Hydrogen Ion; catalysed by Cholinephosphotransferase 1 (Chpt1)

Proteins
Phosphatidylethanolamine N-methyltransferase (Pemt, Q08388); Phosphatidylserine decarboxylase proenzyme, mitochondrial (Pisd, D3ZAW2); Choline-phosphate cytidylyltransferase A (Pcyt1a, P19836); Ethanolamine-phosphate cytidylyltransferase (Pcyt2, O88637); Choline kinase alpha (Chka, Q01134); Cholinephosphotransferase 1 (Chpt1, Q66H21)

Metabolites
Adenosine diphosphate; Adenosine triphosphate; CDP-Choline; CDP-Ethanolamine; Carbon dioxide; Choline; Cytidine monophosphate; Cytidine triphosphate; DG(22:6(4Z,7Z,10Z,13Z,16Z,19Z)/24:1(15Z)/0:0); Ethanolamine; Hydrogen Ion; O-Phosphoethanolamine; PC(22:6(4Z,7Z,10Z,13Z,16Z,19Z)/24:1(15Z)); PE(22:6(4Z,7Z,10Z,13Z,16Z,19Z)/24:1(15Z)); PE-NMe(22:6(4Z,7Z,10Z,13Z,16Z,19Z)/24:1(15Z)); PE-NMe2(22:6(4Z,7Z,10Z,13Z,16Z,19Z)/24:1(15Z)); PS(22:6(4Z,7Z,10Z,13Z,16Z,19Z)/24:1(15Z)); Phosphorylcholine; Pyrophosphate; S-Adenosylhomocysteine; S-Adenosylmethionine

References
PMID 10493918, PMID 15489334, PMID 22673903, PMID 2166941, PMID 8381041